2126740.109 (emmamglass/ProbioticsAndWomensHealth): Selenocompound metabolism
Organism: Clostridium fessum
8 reactions and 22 genes.
The model file names no subsystems; reactions are grouped by the subsystem or pathway that their identifiers have in BiGG, VMH, KEGG or MetaCyc, so a group may be only a fragment of its pathway.
Gene identifiers with a prefix, such as bprs:CK3_14590, appear to be sequence matches in KEGG and can belong to other species.

- Selenite + 3 NADPH + 4 H+ ⇌ Selenide + 3 H2O + 3 NADP in the cytosol. Hydrogen selenide:NADP+ oxidoreductase (EC 1.8.1.-, 1.8.1.9), encoded by bprs:CK3_14590 or tfa:BW733_11380 or cso:CLS_36880 or cox:E0W60_03890 or bph:Bphy_4265 or psim:KR76_26690 or bprs:CK3_07190.
- H2O + ATP + Selenide ⇌ Selenophosphate + Phosphate + AMP + H+ in the cytosol. Selenide,Water Dikinase (EC 2.7.9.3), encoded by fpra:CG447_01745.
- Methylselenic acid + 2 NADPH + 3 H+ ⇌ 2 H2O + 2 NADP + Methaneselenol in the cytosol. methaneselenol:NADP+ oxidoreductase (EC 1.8.1.9), encoded by bprs:CK3_14590 or tfa:BW733_11380 or cso:CLS_36880 or cox:E0W60_03890 or bph:Bphy_4265 or psim:KR76_26690 or bprs:CK3_07190.
- Selenomethionine + H2O ⇌ Methaneselenol + NH3 + 2-Oxobutyrate in the cytosol. Selenomethionine methanethiol-lyase (deaminating) (EC 4.4.1.1, 4.4.1.11), encoded by blz:BLGT_09155 or cbi:CLJ_B0032.
- Selenate + ATP ⇌ PPi + Adenylylselenate in the cytosol. ATP:selenate adenylyltransferase (EC 2.7.7.4), encoded by por:APT59_06090 or xau:Xaut_1400 or rpc:RPC_4017 or ttm:Tthe_1587 or pmob:HG718_01310 or brq:CIT40_27720.
- O-Phosphorylhomoserine + Selenocysteine ⇌ Phosphate + Selenocystathionine in the cytosol. O-phosphorylhomoserine phosphate-lyase (adding selenocysteine) (EC 2.5.1.48), encoded by rto:RTO_31710.
- Selenocystathionine + H2O ⇌ Selenohomocysteine + NH3 + Pyruvate in the cytosol. Selenocystathionine L-homocysteine-lyase (deaminating) (EC 4.4.1.8), encoded by cthd:CDO33_03465 or rim:ROI_24840.
- 5-Methyltetrahydropteroyltri-L-glutamate + Selenohomocysteine ⇌ Tetrahydropteroyltri-L-glutamate + Selenomethionine in the cytosol. 5-methyltetrahydropteroyltri-L-glutamate:L-selenohomocysteine Se-methyltransferase (EC 2.1.1.13, 2.1.1.14), encoded by eel:EUBELI_01383 or cso:CLS_19140 or daa:AKL17_2636.